De Novo Triacylglycerol Biosynthesis TG(14:1(9Z)/20:4(8Z,11Z,14Z,17Z)/18:4(6Z,9Z,12Z,15Z)) (SMP0021115, PW021990)

Organism: Homo sapiens
Category: Metabolic

Description:
A triglyceride (TG, triacylglycerol, TAG, or triacylglyceride) is an ester derived from glycerol and three fatty acids. Triglycerides are the main constituents of body fat in humans and other animals, as well as vegetable fat. They are also present in the blood to enable the bidirectional transference of adipose fat and blood glucose from the liver, and are a major component of human skin oils. (Wikipedia) De novo biosynthesis of triglycerides is also known as the phosphatidic acid pathway, and it is mainly associated with the liver and adipose tissue. All membrane-localized enzymes are coloured dark green in the image. First, dihydroxyacetone phosphate (or glycerone phosphate) from glycolysis is used by the cytosolic enzyme glycerol-3-phosphate dehydrogenase [NAD(+)] to synthesize sn-glycerol 3-phosphate. Second, the mitochondrial outer membrane enzyme glycerol-3-phosphate acyltransferase esterifies an acyl-group to the sn-1 position of sn-glycerol 3-phosphate to form 1-acyl-sn-glycerol 3-phosphate (lysophosphatidic acid or LPA). The next three steps are localized to the endoplasmic reticulum membrane. The enzyme 1-acyl-sn-glycerol-3-phosphate acyltransferase converts LPA into phosphatidic acid (1,2-diacyl-sn-glycerol 3-phosphate) by esterifying an acyl-group to the sn-2 position of the glycerol backbone. Next, magnesium-dependent phosphatidate phosphatase catalyzes the conversion of phosphatidic acid into diacylglycerol. Last, the enzyme diacylglycerol O-acyltransferase synthesizes triacylglycerol from diacylglycerol and a fatty acyl-CoA.

Proteins:
Glycerol-3-phosphate acyltransferase 1, mitochondrial (GPAM, Q9HCL2); Glycerol-3-phosphate dehydrogenase [NAD(+)], cytoplasmic (GPD1, P21695); 1-acyl-sn-glycerol-3-phosphate acyltransferase alpha (AGPAT1, Q99943); Diacylglycerol O-acyltransferase 1 (DGAT1, O75907); Phosphatidate phosphatase LPIN1 (LPIN1, Q14693)

Metabolites:
Coenzyme A; DG(14:1(9Z)/20:4(8Z,11Z,14Z,17Z)/0:0); Dihydroxyacetone phosphate; Eicosatetraenoyl-CoA; Glycerol 3-phosphate; Hydrogen Ion; LPA(14:1(9Z)/0:0); Myristoleoyl-CoA; NAD; NADH; PA(14:1(9Z)/20:4(8Z,11Z,14Z,17Z)); Phosphate; Stearidonoyl-CoA; TG(14:1(9Z)/20:4(8Z,11Z,14Z,17Z)/18:4(6Z,9Z,12Z,15Z)); Water

Reactions:
1. NADH + Dihydroxyacetone phosphate + Hydrogen Ion => NAD + Glycerol 3-phosphate; enzyme: Glycerol-3-phosphate dehydrogenase [NAD(+)], cytoplasmic (GPD1)
2. Myristoleoyl-CoA + Glycerol 3-phosphate => Coenzyme A + LPA(14:1(9Z)/0:0); enzyme: Glycerol-3-phosphate acyltransferase 1, mitochondrial (GPAM)
3. LPA(14:1(9Z)/0:0) + Eicosatetraenoyl-CoA => Coenzyme A + PA(14:1(9Z)/20:4(8Z,11Z,14Z,17Z)); enzyme: 1-acyl-sn-glycerol-3-phosphate acyltransferase alpha (AGPAT1)
4. Water + PA(14:1(9Z)/20:4(8Z,11Z,14Z,17Z)) => DG(14:1(9Z)/20:4(8Z,11Z,14Z,17Z)/0:0) + Phosphate; enzyme: Phosphatidate phosphatase LPIN1 (LPIN1)
5. DG(14:1(9Z)/20:4(8Z,11Z,14Z,17Z)/0:0) + Stearidonoyl-CoA => Coenzyme A + TG(14:1(9Z)/20:4(8Z,11Z,14Z,17Z)/18:4(6Z,9Z,12Z,15Z)); enzyme: Diacylglycerol O-acyltransferase 1 (DGAT1)

Linked pathways:
Glycolysis via Dihydroxyacetone phosphate

References:
PMID 18238778, PMID 21873652, PMID 16214399, PMID 8944226, PMID 24549054, PMID 7772607, PMID 14702039, PMID 17974005